Arginine and Proline Metabolism in an organism or community that the file does not name
Subsystem of E_coli_K12_iJO1366 (ankueken/SCC), a genome-scale metabolic model of an organism or community that the file does not name. It holds 112 reactions and 39 genes.

reaction | equation | compartment | EC | gene rule | PMID
4-aminobutyrate transaminase_k1 | 4-Aminobutanoate [cytosol] + 2-Oxoglutarate [cytosol] + Enzyme_GPR_233 → Enzyme_GPR_233_complex | several | 2.6.1.19 | b2662 or b1302 | -
4-aminobutyrate transaminase_k1 | Enzyme_GPR_233_complex → 4-Aminobutanoate [cytosol] + 2-Oxoglutarate [cytosol] + Enzyme_GPR_233 | several | 2.6.1.19 | b2662 or b1302 | -
acetylornithine transaminase_k1 | N2-Acetyl-L-ornithine [cytosol] + 2-Oxoglutarate [cytosol] + Enzyme_GPR_172 → Enzyme_GPR_172_complex | several | 2.6.1.11 | b1748 or b3359 | -
acetylornithine transaminase_k1 | Enzyme_GPR_172_complex → N2-Acetyl-L-ornithine [cytosol] + 2-Oxoglutarate [cytosol] + Enzyme_GPR_172 | several | 2.6.1.11 | b1748 or b3359 | -
acetylornithine transaminase_k2 | N-Acetyl-L-glutamate 5-semialdehyde [cytosol] + L-Glutamate [cytosol] + Enzyme_GPR_172 → Enzyme_GPR_172_complex | several | 2.6.1.11 | b1748 or b3359 | -
acetylornithine transaminase_k2 | Enzyme_GPR_172_complex → N-Acetyl-L-glutamate 5-semialdehyde [cytosol] + L-Glutamate [cytosol] + Enzyme_GPR_172 | several | 2.6.1.11 | b1748 or b3359 | -
N-acetyl-g-glutamyl-phosphate reductase_k1 | N-Acetyl-L-glutamate 5-semialdehyde [cytosol] + NADP+ [cytosol] + Phosphate [cytosol] + Enzyme_GPR_1298 → Enzyme_GPR_1298_complex | several | 1.2.1.38 | b3958 | -
N-acetyl-g-glutamyl-phosphate reductase_k1 | Enzyme_GPR_1298_complex → N-Acetyl-L-glutamate 5-semialdehyde [cytosol] + NADP+ [cytosol] + Phosphate [cytosol] + Enzyme_GPR_1298 | several | 1.2.1.38 | b3958 | -
N-acetyl-g-glutamyl-phosphate reductase_k2 | N-Acetyl-L-glutamyl 5-phosphate [cytosol] + H+ [cytosol] + NADPH [cytosol] + Enzyme_GPR_1298 → Enzyme_GPR_1298_complex | several | 1.2.1.38 | b3958 | -
N-acetyl-g-glutamyl-phosphate reductase_k2 | Enzyme_GPR_1298_complex → N-Acetyl-L-glutamyl 5-phosphate [cytosol] + H+ [cytosol] + NADPH [cytosol] + Enzyme_GPR_1298 | several | 1.2.1.38 | b3958 | -
N-acetylornithine deacetylase_k1 | N-Acetyl-L-glutamate 5-semialdehyde [cytosol] + H2O [cytosol] + Enzyme_GPR_1297 → Enzyme_GPR_1297_complex | several | - | b3957 | -
acetylornithine deacetylase_k1 | Enzyme_GPR_1297_complex → N2-Acetyl-L-ornithine [cytosol] + H2O [cytosol] + Enzyme_GPR_1297 | several | 3.5.1.16 | b3957 | -
acetylornithine deacetylase_k1 | N2-Acetyl-L-ornithine [cytosol] + H2O [cytosol] + Enzyme_GPR_1297 → Enzyme_GPR_1297_complex | several | 3.5.1.16 | b3957 | -
acetylornithine deacetylase_k2 | Enzyme_GPR_1297_complex → Acetate [cytosol] + Ornithine [cytosol] + Enzyme_GPR_1297 | several | 3.5.1.16 | b3957 | -
ornithine carbamoyltransferase_k1 | Carbamoyl phosphate [cytosol] + Ornithine [cytosol] + Enzyme_GPR_332 → Enzyme_GPR_332_complex | several | 2.1.3.3 | b4254 or b0273 | -
ornithine carbamoyltransferase_k1 | Enzyme_GPR_332_complex → Carbamoyl phosphate [cytosol] + Ornithine [cytosol] + Enzyme_GPR_332 | several | 2.1.3.3 | b4254 or b0273 | -
ornithine carbamoyltransferase_k2 | L-Citrulline [cytosol] + H+ [cytosol] + Phosphate [cytosol] + Enzyme_GPR_332 → Enzyme_GPR_332_complex | several | 2.1.3.3 | b4254 or b0273 | -
ornithine carbamoyltransferase_k2 | Enzyme_GPR_332_complex → L-Citrulline [cytosol] + H+ [cytosol] + Phosphate [cytosol] + Enzyme_GPR_332 | several | 2.1.3.3 | b4254 or b0273 | -
argininosuccinate synthase_k1 | L-Aspartate [cytosol] + ATP [cytosol] + L-Citrulline [cytosol] + Enzyme_GPR_1179 → Enzyme_GPR_1179_complex | several | 6.3.4.5 | b3172 | -
argininosuccinate synthase_k1 | Enzyme_GPR_1179_complex → L-Aspartate [cytosol] + ATP [cytosol] + L-Citrulline [cytosol] + Enzyme_GPR_1179 | several | 6.3.4.5 | b3172 | -
argininosuccinate synthase_k2 | Enzyme_GPR_1179_complex → AMP [cytosol] + N(omega)-(L-Arginino)succinate [cytosol] + H+ [cytosol] + Diphosphate [cytosol] + Enzyme_GPR_1179 | several | 6.3.4.5 | b3172 | -
argininosuccinate lyase_k1 | N(omega)-(L-Arginino)succinate [cytosol] + Enzyme_GPR_1300 → Enzyme_GPR_1300_complex | several | 4.3.2.1 | b3960 | -
argininosuccinate lyase_k1 | Enzyme_GPR_1300_complex → N(omega)-(L-Arginino)succinate [cytosol] + Enzyme_GPR_1300 | several | 4.3.2.1 | b3960 | -
argininosuccinate lyase_k2 | L-Arginine [cytosol] + Fumarate [cytosol] + Enzyme_GPR_1300 → Enzyme_GPR_1300_complex | several | 4.3.2.1 | b3960 | -
argininosuccinate lyase_k2 | Enzyme_GPR_1300_complex → L-Arginine [cytosol] + Fumarate [cytosol] + Enzyme_GPR_1300 | several | 4.3.2.1 | b3960 | -
arginine decarboxylase_k1 | L-Arginine [cytosol] + H+ [cytosol] + Enzyme_GPR_1328 → Enzyme_GPR_1328_complex | several | 4.1.1.19 | b4117 | -
arginine decarboxylase_k1 | Enzyme_GPR_1328_complex → L-Arginine [cytosol] + H+ [cytosol] + Enzyme_GPR_1328 | several | 4.1.1.19 | b4117 | -
Arginine succinyltransferase_k1 | L-Arginine [cytosol] + Succinyl-CoA [cytosol] + Enzyme_GPR_1013 → Enzyme_GPR_1013_complex | several | 2.3.1.109 | b1747 | -
Arginine succinyltransferase_k1 | Enzyme_GPR_1013_complex → L-Arginine [cytosol] + Succinyl-CoA [cytosol] + Enzyme_GPR_1013 | several | 2.3.1.109 | b1747 | -
Arginine succinyltransferase_k2 | Enzyme_GPR_1013_complex → CoA [cytosol] + H+ [cytosol] + N2-Succinyl-L-arginine [cytosol] + Enzyme_GPR_1013 | several | 2.3.1.109 | b1747 | -
Succinylarginine dihydrolase_k1 | 2 H+ [cytosol] + 2 H2O [cytosol] + N2-Succinyl-L-arginine [cytosol] + Enzyme_GPR_1011 → Enzyme_GPR_1011_complex | several | 2.6.1.69 | b1745 | -
Succinylarginine dihydrolase_k1 | Enzyme_GPR_1011_complex → 2 H+ [cytosol] + 2 H2O [cytosol] + N2-Succinyl-L-arginine [cytosol] + Enzyme_GPR_1011 | several | 2.6.1.69 | b1745 | -
Succinylarginine dihydrolase_k2 | Enzyme_GPR_1011_complex → CO2 [cytosol] + 2 Ammonium [cytosol] + N2-Succinyl-L-ornithine [cytosol] + Enzyme_GPR_1011 | several | 2.6.1.69 | b1745 | -
Succinylornithine transaminase_k1 | 2-Oxoglutarate [cytosol] + N2-Succinyl-L-ornithine [cytosol] + Enzyme_GPR_1014 → Enzyme_GPR_1014_complex | several | 2.6.1.81 | b1748 | -
Succinylornithine transaminase_k1 | Enzyme_GPR_1014_complex → 2-Oxoglutarate [cytosol] + N2-Succinyl-L-ornithine [cytosol] + Enzyme_GPR_1014 | several | 2.6.1.81 | b1748 | -
Putrescine Transaminase_k1 | 2-Oxoglutarate [cytosol] + Putrescine [cytosol] + Enzyme_GPR_1168 → Enzyme_GPR_1168_complex | several | 2.6.1.29 | b3073 | -
Putrescine Transaminase_k1 | Enzyme_GPR_1168_complex → 2-Oxoglutarate [cytosol] + Putrescine [cytosol] + Enzyme_GPR_1168 | several | 2.6.1.29 | b3073 | -
spermidine synthase_k1 | S-Adenosylmethioninamine [cytosol] + Putrescine [cytosol] + Enzyme_GPR_802 → Enzyme_GPR_802_complex | several | 2.5.1.16 | b0121 | -
spermidine synthase_k1 | Enzyme_GPR_802_complex → S-Adenosylmethioninamine [cytosol] + Putrescine [cytosol] + Enzyme_GPR_802 | several | 2.5.1.16 | b0121 | -
spermidine synthase_k2 | Enzyme_GPR_802_complex → 5-Methylthioadenosine [cytosol] + H+ [cytosol] + Spermidine [cytosol] + Enzyme_GPR_802 | several | 2.5.1.16 | b0121 | -
methylthioadenosine nucleosidase_k1 | 5-Methylthioadenosine [cytosol] + H2O [cytosol] + Enzyme_GPR_809 → Enzyme_GPR_809_complex | several | 3.2.2.16 | b0159 | -
methylthioadenosine nucleosidase_k1 | Enzyme_GPR_809_complex → 5-Methylthioadenosine [cytosol] + H2O [cytosol] + Enzyme_GPR_809 | several | 3.2.2.16 | b0159 | -
methylthioadenosine nucleosidase_k2 | Enzyme_GPR_809_complex → 5-Methylthio-D-ribose [cytosol] + Adenine [cytosol] + Enzyme_GPR_809 | several | 3.2.2.16 | b0159 | -
Glutathionylspermidine synthetase_k1 | ATP [cytosol] + Reduced glutathione [cytosol] + Spermidine [cytosol] + Enzyme_GPR_1158 → Enzyme_GPR_1158_complex | several | 6.3.1.8 | b2988 | -
Glutathionylspermidine amidase_k1 | Enzyme_GPR_1158_complex → Glutathionylspermidine [cytosol] + H2O [cytosol] + Enzyme_GPR_1158 | several | 3.5.1.78 | b2988 | -
Glutathionylspermidine amidase_k1 | Glutathionylspermidine [cytosol] + H2O [cytosol] + Enzyme_GPR_1158 → Enzyme_GPR_1158_complex | several | 3.5.1.78 | b2988 | -
Glutathionylspermidine amidase_k2 | Enzyme_GPR_1158_complex → Reduced glutathione [cytosol] + Spermidine [cytosol] + Enzyme_GPR_1158 | several | 3.5.1.78 | b2988 | -
Glutathionylspermidine synthetase_k1 | Enzyme_GPR_1158_complex → ATP [cytosol] + Reduced glutathione [cytosol] + Spermidine [cytosol] + Enzyme_GPR_1158 | several | 6.3.1.8 | b2988 | -
Glutathionylspermidine synthetase_k2 | Enzyme_GPR_1158_complex → ADP [cytosol] + Glutathionylspermidine [cytosol] + H+ [cytosol] + Phosphate [cytosol] + Enzyme_GPR_1158 | several | 6.3.1.8 | b2988 | -
Putrescine Transaminase_k2 | Enzyme_GPR_1168_complex → 4-Aminobutanal [cytosol] + L-Glutamate [cytosol] + Enzyme_GPR_1168 | several | 2.6.1.29 | b3073 | -
Aminobutyraldehyde dehydrogenase_k1 | 4-Aminobutanal [cytosol] + H2O [cytosol] + NAD+ [cytosol] + Enzyme_GPR_987 → Enzyme_GPR_987_complex | several | 1.2.1.19 | b1444 | -
Aminobutyraldehyde dehydrogenase_k1 | Enzyme_GPR_987_complex → 4-Aminobutanal [cytosol] + H2O [cytosol] + NAD+ [cytosol] + Enzyme_GPR_987 | several | 1.2.1.19 | b1444 | -
Aminobutyraldehyde dehydrogenase_k2 | Enzyme_GPR_987_complex → 4-Aminobutanoate [cytosol] + 2 H+ [cytosol] + NADH [cytosol] + Enzyme_GPR_987 | several | 1.2.1.19 | b1444 | -
N-acetylglutamate synthase_k1 | Acetyl-CoA [cytosol] + L-Glutamate [cytosol] + Enzyme_GPR_1131 → Enzyme_GPR_1131_complex | several | 2.3.1.1 | b2818 | -
N-acetylglutamate synthase_k1 | Enzyme_GPR_1131_complex → Acetyl-CoA [cytosol] + L-Glutamate [cytosol] + Enzyme_GPR_1131 | several | 2.3.1.1 | b2818 | -
glutamate 5-kinase_k1 | ATP [cytosol] + L-Glutamate [cytosol] + Enzyme_GPR_824 → Enzyme_GPR_824_complex | several | 2.7.2.11 | b0242 | -
glutamate 5-kinase_k1 | Enzyme_GPR_824_complex → ATP [cytosol] + L-Glutamate [cytosol] + Enzyme_GPR_824 | several | 2.7.2.11 | b0242 | -
glutamate 5-kinase_k2 | Enzyme_GPR_824_complex → ADP [cytosol] + L-Glutamate 5-phosphate [cytosol] + Enzyme_GPR_824 | several | 2.7.2.11 | b0242 | -
glutamate-5-semialdehyde dehydrogenase_k1 | L-Glutamate 5-phosphate [cytosol] + H+ [cytosol] + NADPH [cytosol] + Enzyme_GPR_825 → Enzyme_GPR_825_complex | several | 1.2.1.41 | b0243 | -
glutamate-5-semialdehyde dehydrogenase_k1 | Enzyme_GPR_825_complex → L-Glutamate 5-phosphate [cytosol] + H+ [cytosol] + NADPH [cytosol] + Enzyme_GPR_825 | several | 1.2.1.41 | b0243 | -
glutamate-5-semialdehyde dehydrogenase_k2 | Enzyme_GPR_825_complex → L-Glutamate 5-semialdehyde [cytosol] + NADP+ [cytosol] + Phosphate [cytosol] + Enzyme_GPR_825 | several | 1.2.1.41 | b0243 | -
L-glutamate 5-semialdehyde dehydratase (spontaneous)_k1 | L-Glutamate 5-semialdehyde [cytosol] + Enzyme_GPR_1367 → Enzyme_GPR_1367_complex | several | - | none (spontaneous) | -
L-glutamate 5-semialdehyde dehydratase (spontaneous)_k1 | Enzyme_GPR_1367_complex → L-Glutamate 5-semialdehyde [cytosol] + Enzyme_GPR_1367 | several | - | none (spontaneous) | -
L-glutamate 5-semialdehyde dehydratase (spontaneous)_k2 | Enzyme_GPR_1367_complex → 1-Pyrroline-5-carboxylate [cytosol] + H+ [cytosol] + H2O [cytosol] + Enzyme_GPR_1367 | several | - | none (spontaneous) | -
1-pyrroline-5-carboxylate dehydrogenase_k1 | 1-Pyrroline-5-carboxylate [cytosol] + 2 H2O [cytosol] + NAD+ [cytosol] + Enzyme_GPR_935 → Enzyme_GPR_935_complex | several | 1.5.1.12 | b1014 | -
1-pyrroline-5-carboxylate dehydrogenase_k1 | Enzyme_GPR_935_complex → 1-Pyrroline-5-carboxylate [cytosol] + 2 H2O [cytosol] + NAD+ [cytosol] + Enzyme_GPR_935 | several | 1.5.1.12 | b1014 | -
pyrroline-5-carboxylate reductase_k1 | 1-Pyrroline-5-carboxylate [cytosol] + 2 H+ [cytosol] + NADPH [cytosol] + Enzyme_GPR_847 → Enzyme_GPR_847_complex | several | 1.5.1.2 | b0386 | -
pyrroline-5-carboxylate reductase_k1 | Enzyme_GPR_847_complex → 1-Pyrroline-5-carboxylate [cytosol] + 2 H+ [cytosol] + NADPH [cytosol] + Enzyme_GPR_847 | several | 1.5.1.2 | b0386 | -
pyrroline-5-carboxylate reductase_k2 | Enzyme_GPR_847_complex → NADP+ [cytosol] + L-Proline [cytosol] + Enzyme_GPR_847 | several | 1.5.1.2 | b0386 | -
Proline dehydrogenase_k1 | FAD [cytosol] + L-Proline [cytosol] + Enzyme_GPR_935 → Enzyme_GPR_935_complex | several | 1.5.99.8 | b1014 | -
1-pyrroline-5-carboxylate dehydrogenase_k2 | Enzyme_GPR_935_complex → L-Glutamate [cytosol] + H+ [cytosol] + NADH [cytosol] + Enzyme_GPR_935 | several | 1.5.1.12 | b1014 | -
Proline dehydrogenase_k1 | Enzyme_GPR_935_complex → FAD [cytosol] + L-Proline [cytosol] + Enzyme_GPR_935 | several | 1.5.99.8 | b1014 | -
Proline dehydrogenase_k2 | Enzyme_GPR_935_complex → 1-Pyrroline-5-carboxylate [cytosol] + FADH2 [cytosol] + H+ [cytosol] + Enzyme_GPR_935 | several | 1.5.99.8 | b1014 | -
N-acetylglutamate synthase_k2 | Enzyme_GPR_1131_complex → N-Acetyl-L-glutamate [cytosol] + CoA [cytosol] + H+ [cytosol] + Enzyme_GPR_1131 | several | 2.3.1.1 | b2818 | -
acetylglutamate kinase_k1 | N-Acetyl-L-glutamate [cytosol] + ATP [cytosol] + Enzyme_GPR_1299 → Enzyme_GPR_1299_complex | several | 2.7.2.8 | b3959 | -
acetylglutamate kinase_k1 | Enzyme_GPR_1299_complex → N-Acetyl-L-glutamate [cytosol] + ATP [cytosol] + Enzyme_GPR_1299 | several | 2.7.2.8 | b3959 | -
acetylglutamate kinase_k2 | Enzyme_GPR_1299_complex → N-Acetyl-L-glutamyl 5-phosphate [cytosol] + ADP [cytosol] + Enzyme_GPR_1299 | several | 2.7.2.8 | b3959 | -
Succinylornithine transaminase_k2 | Enzyme_GPR_1014_complex → L-Glutamate [cytosol] + N2-Succinyl-L-glutamate 5-semialdehyde [cytosol] + Enzyme_GPR_1014 | several | 2.6.1.81 | b1748 | -
Succinylglutamic semialdehyde dehydrogenase_k1 | H2O [cytosol] + NAD+ [cytosol] + N2-Succinyl-L-glutamate 5-semialdehyde [cytosol] + Enzyme_GPR_1012 → Enzyme_GPR_1012_complex | several | 1.2.1.71 | b1746 | -
Succinylglutamic semialdehyde dehydrogenase_k1 | Enzyme_GPR_1012_complex → H2O [cytosol] + NAD+ [cytosol] + N2-Succinyl-L-glutamate 5-semialdehyde [cytosol] + Enzyme_GPR_1012 | several | 1.2.1.71 | b1746 | -
Succinylglutamic semialdehyde dehydrogenase_k2 | Enzyme_GPR_1012_complex → 2 H+ [cytosol] + NADH [cytosol] + N2-Succinyl-L-glutamate [cytosol] + Enzyme_GPR_1012 | several | 1.2.1.71 | b1746 | -
Succinylglutamate desuccinylase_k1 | H2O [cytosol] + N2-Succinyl-L-glutamate [cytosol] + Enzyme_GPR_1010 → Enzyme_GPR_1010_complex | several | 3.5.1.96 | b1744 | -
Succinylglutamate desuccinylase_k1 | Enzyme_GPR_1010_complex → H2O [cytosol] + N2-Succinyl-L-glutamate [cytosol] + Enzyme_GPR_1010 | several | 3.5.1.96 | b1744 | -
Succinylglutamate desuccinylase_k2 | Enzyme_GPR_1010_complex → L-Glutamate [cytosol] + Succinate [cytosol] + Enzyme_GPR_1010 | several | 3.5.1.96 | b1744 | -
arginine decarboxylase_k2 | Enzyme_GPR_1328_complex → Agmatine [cytosol] + CO2 [cytosol] + Enzyme_GPR_1328 | several | 4.1.1.19 | b4117 | -
agmatinase_k1 | Agmatine [cytosol] + H2O [cytosol] + Enzyme_GPR_1150 → Enzyme_GPR_1150_complex | several | 3.5.3.11 | b2937 | -
agmatinase_k1 | Enzyme_GPR_1150_complex → Agmatine [cytosol] + H2O [cytosol] + Enzyme_GPR_1150 | several | 3.5.3.11 | b2937 | -
agmatinase_k2 | Enzyme_GPR_1150_complex → Putrescine [cytosol] + Urea [cytosol] + Enzyme_GPR_1150 | several | 3.5.3.11 | b2937 | -
Ornithine Decarboxylase_k1 | H+ [cytosol] + Ornithine [cytosol] + Enzyme_GPR_258 → Enzyme_GPR_258_complex | several | 4.1.1.17 | b2965 or b0693 | -
Ornithine Decarboxylase_k1 | Enzyme_GPR_258_complex → H+ [cytosol] + Ornithine [cytosol] + Enzyme_GPR_258 | several | 4.1.1.17 | b2965 or b0693 | -
Ornithine Decarboxylase_k2 | Enzyme_GPR_258_complex → CO2 [cytosol] + Putrescine [cytosol] + Enzyme_GPR_258 | several | 4.1.1.17 | b2965 or b0693 | -
N-acetylornithine deacetylase_k1 | Enzyme_GPR_1297_complex → N-Acetyl-L-glutamate 5-semialdehyde [cytosol] + H2O [cytosol] + Enzyme_GPR_1297 | several | - | b3957 | -
N-acetylornithine deacetylase_k2 | Enzyme_GPR_1297_complex → Acetate [cytosol] + L-Glutamate 5-semialdehyde [cytosol] + Enzyme_GPR_1297 | several | - | b3957 | -
4-aminobutyrate transaminase_k2 | Enzyme_GPR_233_complex → L-Glutamate [cytosol] + Succinic semialdehyde [cytosol] + Enzyme_GPR_233 | several | 2.6.1.19 | b2662 or b1302 | -
succinate-semialdehyde dehydrogenase (NAD)_k1 | H2O [cytosol] + NAD+ [cytosol] + Succinic semialdehyde [cytosol] + Enzyme_GPR_994 → Enzyme_GPR_994_complex | several | 1.2.1.24 | b1525 | -
succinate-semialdehyde dehydrogenase (NAD)_k1 | Enzyme_GPR_994_complex → H2O [cytosol] + NAD+ [cytosol] + Succinic semialdehyde [cytosol] + Enzyme_GPR_994 | several | 1.2.1.24 | b1525 | -
succinate-semialdehyde dehydrogenase (NADP)_k1 | H2O [cytosol] + NADP+ [cytosol] + Succinic semialdehyde [cytosol] + Enzyme_GPR_232 → Enzyme_GPR_232_complex | several | 1.2.1.16 | b2661 or b1525 | -
succinate-semialdehyde dehydrogenase (NADP)_k1 | Enzyme_GPR_232_complex → H2O [cytosol] + NADP+ [cytosol] + Succinic semialdehyde [cytosol] + Enzyme_GPR_232 | several | 1.2.1.16 | b2661 or b1525 | -
succinate-semialdehyde dehydrogenase (NADP)_k2 | Enzyme_GPR_232_complex → 2 H+ [cytosol] + NADPH [cytosol] + Succinate [cytosol] + Enzyme_GPR_232 | several | 1.2.1.16 | b2661 or b1525 | -
succinate-semialdehyde dehydrogenase (NAD)_k2 | Enzyme_GPR_994_complex → 2 H+ [cytosol] + NADH [cytosol] + Succinate [cytosol] + Enzyme_GPR_994 | several | 1.2.1.24 | b1525 | -
adenosylmethionine decarboxylase_k1 | S-Adenosyl-L-methionine [cytosol] + H+ [cytosol] + Enzyme_GPR_801 → Enzyme_GPR_801_complex | several | 4.1.1.50 | b0120 | -
adenosylmethionine decarboxylase_k1 | Enzyme_GPR_801_complex → S-Adenosyl-L-methionine [cytosol] + H+ [cytosol] + Enzyme_GPR_801 | several | 4.1.1.50 | b0120 | -
adenosylmethionine decarboxylase_k2 | Enzyme_GPR_801_complex → S-Adenosylmethioninamine [cytosol] + CO2 [cytosol] + Enzyme_GPR_801 | several | 4.1.1.50 | b0120 | -
aminopeptidase (pro-gly)_k1 | H2O [cytosol] + L-Prolinylglycine [cytosol] + Enzyme_GPR_333 → Enzyme_GPR_333_complex | several | 3.4.11.2 | b4260 or b0237 or b2523 or b0932 | -
aminopeptidase (pro-gly)_k1 | Enzyme_GPR_333_complex → H2O [cytosol] + L-Prolinylglycine [cytosol] + Enzyme_GPR_333 | several | 3.4.11.2 | b4260 or b0237 or b2523 or b0932 | -
aminopeptidase (pro-gly)_k2 | Enzyme_GPR_333_complex → Glycine [cytosol] + L-Proline [cytosol] + Enzyme_GPR_333 | several | 3.4.11.2 | b4260 or b0237 or b2523 or b0932 | -
arginine decarboxylase_k1 | L-Arginine [periplasm] + H+ [periplasm] + Enzyme_GPR_1151 → Enzyme_GPR_1151_complex | several | 4.1.1.19 | b2938 | -
arginine decarboxylase_k1 | Enzyme_GPR_1151_complex → L-Arginine [periplasm] + H+ [periplasm] + Enzyme_GPR_1151 | several | 4.1.1.19 | b2938 | -
arginine decarboxylase_k2 | Enzyme_GPR_1151_complex → Agmatine [periplasm] + CO2 [periplasm] + Enzyme_GPR_1151 | several | 4.1.1.19 | b2938 | -
carbamoyl-phosphate synthase (glutamine-hydrolysing)_k1 | 2 ATP [cytosol] + L-Glutamine [cytosol] + H2O [cytosol] + Bicarbonate [cytosol] + Enzyme_GPR_55 → Enzyme_GPR_55_complex | several | 6.3.5.5 | b0032 and b0033 | -
carbamoyl-phosphate synthase (glutamine-hydrolysing)_k1 | Enzyme_GPR_55_complex → 2 ATP [cytosol] + L-Glutamine [cytosol] + H2O [cytosol] + Bicarbonate [cytosol] + Enzyme_GPR_55 | several | 6.3.5.5 | b0032 and b0033 | -
carbamoyl-phosphate synthase (glutamine-hydrolysing)_k2 | Enzyme_GPR_55_complex → 2 ADP [cytosol] + Carbamoyl phosphate [cytosol] + L-Glutamate [cytosol] + 2 H+ [cytosol] + Phosphate [cytosol] + Enzyme_GPR_55 | several | 6.3.5.5 | b0032 and b0033 | -